One subsystem of AGORA2 Enterococcus durans ERR2230121, a genome-scale metabolic model of Enterococcus durans ERR2230121, version 2.01: 10 reactions and 13 genes.

reaction | equation | compartment | EC | gene rule | PMID
5-deoxyadenosine nuclosidase | 5-Deoxyadenosine + H2O => 5-deoxyribose + Adenine | cytosol | - | - | -
Arginine deiminase | L-arginine + H2O => L-citrulline + Ammonium | cytosol | 3.5.3.6 | ERR2230121.contigs.RAST.CDS.2749 | -
Carbamate kinase | ATP + CO2 + Ammonium <=> ADP + Carbamoyl phosphate + 2 H+ | cytosol | 2.7.2.2 | ERR2230121.contigs.RAST.CDS.2747 | -
L-Erythro-4-Hydroxyglutamate:2-Oxoglutarate Aminotransferase | 2-Oxoglutarate + erythro-4-hydroxy-L-glutamate(1-) => 4-hydroxy-2-oxoglutarate(2-) + L-glutamate | cytosol | 2.6.1.1 | ERR2230121.contigs.RAST.CDS.3096 or ERR2230121.contigs.RAST.CDS.1973 or ERR2230121.contigs.RAST.CDS.980 or ERR2230121.contigs.RAST.CDS.1912 | -
2-dehydro-3-deoxy-phosphogluconate aldolase | 4-hydroxy-2-oxoglutarate(2-) <=> glyoxylate + Pyruvate | cytosol | 4.1.2.14 | (ERR2230121.contigs.RAST.CDS.1417 or ERR2230121.contigs.RAST.CDS.482 or ERR2230121.contigs.RAST.CDS.1167) and (ERR2230121.contigs.RAST.CDS.1417 or ERR2230121.contigs.RAST.CDS.482 or ERR2230121.contigs.RAST.CDS.1167) | -
glutamate 5-kinase | ATP + L-glutamate => ADP + L-Glutamate 5-phosphate | cytosol | 2.7.2.11 | ERR2230121.contigs.RAST.CDS.1708 | -
Glutamate-5-semialdehyde dehydrogenase, reversible | L-Glutamate 5-phosphate + H+ + NADPH <=> L-Glutamate 5-semialdehyde + NADP+ + phosphate | cytosol | 1.2.1.41 | ERR2230121.contigs.RAST.CDS.1709 | -
methylthioadenosine nucleosidase | 5-Methylthioadenosine + H2O => 5-Methylthio-D-ribose + Adenine | cytosol | 3.2.2.16 | ERR2230121.contigs.RAST.CDS.1099 and ERR2230121.contigs.RAST.CDS.1099 | -
L-ProlineNADP+ 5-oxidoreductase | NADP+ + L-proline <=> 1-Pyrroline-5-carboxylate + 2 H+ + NADPH | cytosol | 1.5.1.2 | ERR2230121.contigs.RAST.CDS.1687 | -
L-ProlineNAD+ 5-Oxidoreductase | NAD+ + L-proline => 1-Pyrroline-5-carboxylate + 2 H+ + NADH | cytosol | 1.5.1.2, 1.5.99.8 | ERR2230121.contigs.RAST.CDS.1687 | -

Subsystem: Arginine and proline metabolism